# De Novo Triacylglycerol Biosynthesis TG(14:0/14:0/20:3(8Z,11Z,14Z)) (SMP0063916, PW064926)

Organism: Mus musculus
Category: Metabolic

## Summary
A triglyceride (TG, triacylglycerol, TAG, or triacylglyceride) is an ester derived from glycerol and three fatty acids. Triglycerides are the main constituents of body fat in humans and other animals, as well as vegetable fat. They are also present in the blood to enable the bidirectional transference of adipose fat and blood glucose from the liver, and are a major component of human skin oils (Wikipedia). De novo biosynthesis of triglycerides is also known as the phosphatidic acid pathway, and it is mainly associated with the liver and adipose tissue. All membrane-localized enzymes are coloured dark green in the image. First, dihydroxyacetone phosphate (or glycerone phosphate) from glycolysis is used by the cytosolic enzyme glycerol-3-phosphate dehydrogenase [NAD(+)] to synthesize sn-glycerol 3-phosphate. Second, the mitochondrial outer membrane enzyme glycerol-3-phosphate acyltransferase esterifies an acyl-group to the sn-1 position of sn-glycerol 3-phosphate to form 1-acyl-sn-glycerol 3-phosphate (lysophosphatidic acid or LPA). The next three steps are localized to the endoplasmic reticulum membrane. The enzyme 1-acyl-sn-glycerol-3-phosphate acyltransferase converts LPA into phosphatidic acid (1,2-diacyl-sn-glycerol 3-phosphate) by esterifying an acyl-group to the sn-2 position of the glycerol backbone. Next, magnesium-dependent phosphatidate phosphatase catalyzes the conversion of phosphatidic acid into diacylglycerol. Last, the enzyme diacylglycerol O-acyltransferase synthesizes triacylglycerol from diacylglycerol and a fatty acyl-CoA.

## Steps
1. NADH + Dihydroxyacetone phosphate + Hydrogen Ion => NAD + Glycerol 3-phosphate; enzyme: Glycerol-3-phosphate dehydrogenase [NAD(+)], cytoplasmic (Gpd1)
2. Tetradecanoyl-CoA + Glycerol 3-phosphate => Coenzyme A + LPA(14:0/0:0); enzyme: Glycerol-3-phosphate acyltransferase 1, mitochondrial (Gpam)
3. Transport: LPA(14:0/0:0) [Mitochondrial Outer Membrane] => LPA(14:0/0:0) [Endoplasmic Reticulum Membrane]
4. LPA(14:0/0:0) + Tetradecanoyl-CoA => Coenzyme A + PA(14:0/14:0); enzyme: 1-acyl-sn-glycerol-3-phosphate acyltransferase beta (Agpat2)
5. PA(14:0/14:0) + Water => DG(14:0/14:0/0:0) + Phosphate; enzyme: Phosphatidate phosphatase LPIN1 (Lpin1)
6. DG(14:0/14:0/0:0) + Dihomo-gamma-Linolenoyl-CoA => Coenzyme A + TG(14:0/14:0/20:3(8Z,11Z,14Z)); enzyme: Diacylglycerol O-acyltransferase 1 (Dgat1)

## Linked pathways
Glycolysis via Dihydroxyacetone phosphate

## Proteins
Diacylglycerol O-acyltransferase 1 (Dgat1, Q9Z2A7); Glycerol-3-phosphate acyltransferase 1, mitochondrial (Gpam, Q61586); Phosphatidate phosphatase LPIN1 (Lpin1, Q91ZP3); 1-acyl-sn-glycerol-3-phosphate acyltransferase beta (Agpat2, Q8K3K7); Glycerol-3-phosphate dehydrogenase [NAD(+)], cytoplasmic (Gpd1, P13707)

## Metabolites
Coenzyme A; DG(14:0/14:0/0:0); Dihomo-gamma-Linolenoyl-CoA; Dihydroxyacetone phosphate; Glycerol 3-phosphate; Hydrogen Ion; LPA(14:0/0:0); NAD; NADH; PA(14:0/14:0); Phosphate; TG(14:0/14:0/20:3(8Z,11Z,14Z)); Tetradecanoyl-CoA; Water